HOT1A3_Genbank_annotations_parsed_by_Pathway_Tools_gapfill_model_SEED_model (wosnat/HOT1A3-model): Phenylalanine, tyrosine and tryptophan biosynthesis
Organism: an organism or community that the file does not name
16 reactions and 16 genes.
The model file names no subsystems; reactions are grouped by the subsystem or pathway that their identifiers have in BiGG, VMH, KEGG or MetaCyc, so a group may be only a fragment of its pathway.

1. Phosphoenolpyruvate D erythrose 4 phosphate C 1 carboxyvinyltransferase phosphate hydrolysing 2 carboxy 2 oxoethyl forming, EC 2.5.1.54, 4.1.2.15
   H2O + Phosphoenolpyruvate + D-Erythrose4-phosphate → Phosphate + DAHP  (cytosol_0)
   Genes: ACZ81_RS06705 or ACZ81_RS06285

2. 2 Dehydro 3 deoxy D arabino heptonate 7 phosphate phosphate lyase cyclyzing, EC 4.2.3.4
   DAHP → Phosphate + 5-Dehydroquinate  (cytosol_0)
   Genes: ACZ81_RS01955

3. 3-Dehydroquinate hydro-lyase, EC 4.2.1.10
   5-Dehydroquinate → H2O + 3-Dehydroshikimate  (cytosol_0)
   Genes: ACZ81_RS19110

4. Shikimate NADP plus 3 oxidoreductase, EC 1.1.1.25, 1.1.1.282
   3-Dehydroshikimate + H+ + NADPH → Shikimate + NADP  (cytosol_0)
   Genes: unknown gene

5. ATP:shikimate 3-phosphotransferase, EC 2.7.1.71
   ATP + Shikimate → ADP + H+ + 3-phosphoshikimate  (cytosol_0)
   Genes: ACZ81_RS09545 or ACZ81_RS01960

6. Phosphoenolpyruvate 3 phosphoshikimate 5 O 1 carboxyvinyl transferase, EC 2.5.1.19
   3-phosphoshikimate + Phosphoenolpyruvate → 5-O--1-Carboxyvinyl-3-phosphoshikimate + Phosphate  (cytosol_0)
   Genes: unknown gene

7. 5 O 1 Carboxyvinyl 3 phosphoshikimate phosphate lyase chorismate forming, EC 4.2.3.5
   5-O--1-Carboxyvinyl-3-phosphoshikimate → Phosphate + Chorismate  (cytosol_0)
   Genes: ACZ81_RS05865

8. Chorismate pyruvate-lyase (amino-accepting), EC 4.1.3.27
   L-Glutamine + Chorismate → Pyruvate + L-Glutamate + H+ + Anthranilate  (cytosol_0)
   Genes: ACZ81_RS06915

9. N 5 Phospho D ribosylanthranilate pyrophosphate phosphoribosyl transferase, EC 2.4.2.18
   Anthranilate + PRPP → PPi + H+ + N-5-phosphoribosyl-anthranilate  (cytosol_0)
   Genes: ACZ81_RS01915 or ACZ81_RS06905 or ACZ81_RS06910

10. N-(5-Phospho-beta-D-ribosyl)anthranilate ketol-isomerase, EC 5.3.1.24
   N-5-phosphoribosyl-anthranilate ⇌ 1-(2-carboxyphenylamino)-1-deoxyribulose 5-phosphate  (cytosol_0)
   Genes: ACZ81_RS06900

11. 1 2 Carboxyphenylamino 1 deoxy D ribulose 5 phosphate carboxy lyasecyclizing, EC 4.1.1.48
   H+ + 1-(2-carboxyphenylamino)-1-deoxyribulose 5-phosphate → H2O + CO2 + Indoleglycerol phosphate  (cytosol_0)
   Genes: ACZ81_RS06900

12. 1S 2R 1 C indol 3 ylglycerol 3 phosphate D glyceraldehyde 3 phosphate lyase, EC 4.1.2.8, 4.2.1.20
   Indoleglycerol phosphate ⇌ Glyceraldehyde3-phosphate + indol  (cytosol_0)
   Genes: ACZ81_RS06890 or ACZ81_RS06895

13. L serine hydro lyase adding indole L tryptophan forming, EC 4.2.1.122, 4.2.1.20
   L-Serine + indol → H2O + L-Tryptophan  (cytosol_0)
   Genes: ACZ81_RS06895 or ACZ81_RS06890

14. Chorismate pyruvatemutase, EC 5.4.99.5
   Chorismate → Prephenate  (cytosol_0)
   Genes: ACZ81_RS06290

15. Prephenate:NAD+ oxidoreductase(decarboxylating), EC 1.3.1.12
   NAD + Prephenate → NADH + CO2 + p-hydroxyphenylpyruvate  (cytosol_0)
   Genes: ACZ81_RS06290

16. prephenate hydro lyase decarboxylating phenylpyruvate forming, EC 4.2.1.51, 4.2.1.91
   H+ + Prephenate → H2O + CO2 + Phenylpyruvate  (cytosol_0)
   Genes: ACZ81_RS06320

Genes: ACZ81_RS06890, ACZ81_RS06895, ACZ81_RS09545, ACZ81_RS01960, ACZ81_RS06290, ACZ81_RS01955, ACZ81_RS06915, ACZ81_RS06320, ACZ81_RS05865, ACZ81_RS06900, ACZ81_RS01915, ACZ81_RS06905, ACZ81_RS06910, ACZ81_RS19110, ACZ81_RS06705, ACZ81_RS06285